Biosynthesis of nucleotide sugars - Echinicola strongylocentroti
KEGG pathway est01250
Organism: Echinicola strongylocentroti (Prokaryotes > Bacteria > Bacteroidota > Echinicola)
Derived from the reference map by orthology, which does not show that the pathway is active here.
Class: Pathway map

[CMP-KDO biosynthesis, ribulose-5P => CMP-KDO (module M00063, complete in this genome)]
1. D-Ribulose 5-phosphate => D-Arabinose 5-phosphate. D-Arabinose 5-phosphate <=> D-Ribulose 5-phosphate (R01530, EC 5.3.1.13). Catalysed by arabinose-5-phosphate isomerase: DN752_07365.
2. D-Arabinose 5-phosphate => 3-Deoxy-D-manno-octulosonate 8-phosphate. 3-Deoxy-D-manno-octulosonate 8-phosphate + Orthophosphate <=> Phosphoenolpyruvate + D-Arabinose 5-phosphate + H2O (R03254, EC 2.5.1.55). Catalysed by 2-dehydro-3-deoxyphosphooctonate aldolase (KDO 8-P synthase): DN752_16335.
3. 3-Deoxy-D-manno-octulosonate 8-phosphate => 3-Deoxy-D-manno-octulosonate. 3-Deoxy-D-manno-octulosonate 8-phosphate + H2O <=> 3-Deoxy-D-manno-octulosonate + Orthophosphate (R03350, EC 3.1.3.45). Catalysed by 3-deoxy-D-manno-octulosonate 8-phosphate phosphatase (KDO 8-P phosphatase): DN752_16330.
4. 3-Deoxy-D-manno-octulosonate => CMP-3-deoxy-D-manno-octulosonate. CTP + 3-Deoxy-D-manno-octulosonate <=> Diphosphate + CMP-3-deoxy-D-manno-octulosonate (R03351, EC 2.7.7.38). Catalysed by 3-deoxy-manno-octulosonate cytidylyltransferase (CMP-KDO synthetase): kdsB (DN752_22060).

[dTDP-L-Rha biosynthesis, Glc-1P => dTDP-L-Rha (module M00793, complete in this genome)]
1. D-Glucose 1-phosphate => dTDP-glucose. dTTP + D-Glucose 1-phosphate <=> Diphosphate + dTDP-glucose (R02328, EC 2.7.7.24). Catalysed by glucose-1-phosphate thymidylyltransferase: rfbA (DN752_17435).
2. dTDP-glucose => dTDP-4-oxo-6-deoxy-D-glucose. dTDP-glucose <=> dTDP-4-oxo-6-deoxy-D-glucose + H2O (R06513, EC 4.2.1.46). Catalysed by dTDP-glucose 4,6-dehydratase: rfbB (DN752_17265).
3. dTDP-4-oxo-6-deoxy-D-glucose <=> dTDP-4-dehydro-beta-L-rhamnose (R06514, EC 5.1.3.13). Catalysed by dTDP-4-dehydrorhamnose 3,5-epimerase: rfbC (DN752_12345).
4. dTDP-4-dehydro-beta-L-rhamnose => dTDP-L-rhamnose. dTDP-L-rhamnose + NADP+ <=> dTDP-4-dehydro-beta-L-rhamnose + NADPH + H+ (R02777, EC 1.1.1.133). Catalysed by dTDP-4-dehydrorhamnose reductase: DN752_14705.

[UDP-GalNAcA biosynthesis, UDP-GlcNAc => UDP-GalNAcA (module M01036, complete in this genome)]
1. UDP-N-acetyl-alpha-D-glucosamine => UDP-N-acetyl-2-amino-2-deoxy-D-glucuronate. UDP-N-acetyl-alpha-D-glucosamine + 2 NAD+ + H2O <=> UDP-N-acetyl-2-amino-2-deoxy-D-glucuronate + 2 NADH + 2 H+ (R00421, EC 1.1.1.136). Catalysed by UDP-N-acetyl-D-glucosamine/UDP-N-acetyl-D-galactosamine dehydrogenase: DN752_05650.
2. UDP-N-acetyl-2-amino-2-deoxy-D-glucuronate <=> UDP-N-acetyl-D-galactosaminuronic acid (R08706, EC 5.1.3.45). Catalysed by UDP-N-acetylglucosamine/UDP-N-acetyl-alpha-D-glucosaminouronate 4-epimerase: DN752_05665.
3. From the substrate of step 1: UDP-N-acetyl-alpha-D-glucosamine <=> UDP-N-acetyl-D-galactosamine (R00418, EC 5.1.3.7). Catalysed by UDP-N-acetylglucosamine/UDP-N-acetyl-alpha-D-glucosaminouronate 4-epimerase: DN752_05665.
4. UDP-N-acetyl-D-galactosamine => UDP-N-acetyl-D-galactosaminuronic acid. UDP-N-acetyl-D-galactosamine + 2 NAD+ + H2O <=> UDP-N-acetyl-D-galactosaminuronic acid + 2 NADH + 2 H+ (R06894, EC 1.1.1.-). Catalysed by UDP-N-acetyl-D-glucosamine/UDP-N-acetyl-D-galactosamine dehydrogenase: DN752_05650.

[GDP-Man biosynthesis, Fru-6P => GDP-Man (module M01000, complete in this genome)]
1. D-Fructose 6-phosphate <=> D-Mannose 6-phosphate. D-Mannose 6-phosphate <=> D-Fructose 6-phosphate (R00772, EC 5.3.1.8). Catalysed by mannose-6-phosphate isomerase: DN752_03020.
2. D-Mannose 6-phosphate <=> D-Mannose 1-phosphate (R01818, EC 5.4.2.8). Catalysed by phosphomannomutase: glmM (DN752_12955).
3. D-Mannose 1-phosphate => GDP-mannose. GTP + D-Mannose 1-phosphate <=> Diphosphate + GDP-mannose (R00885, EC 2.7.7.13). Catalysed by mannose-1-phosphate guanylyltransferase: DN752_02320, DN752_05660, DN752_07360.

[UDP-Gal biosynthesis, Gal => UDP-Gal (module M00554, complete in this genome)]
1. alpha-D-Galactose => alpha-D-Galactose 1-phosphate. ATP + alpha-D-Galactose <=> ADP + alpha-D-Galactose 1-phosphate (R01092, EC 2.7.1.6). Catalysed by galactokinase: DN752_09835.
2. alpha-D-Galactose 1-phosphate => UDP-alpha-D-galactose. UDP-glucose + alpha-D-Galactose 1-phosphate <=> D-Glucose 1-phosphate + UDP-alpha-D-galactose (R00955, EC 2.7.7.12). Catalysed by UDPglucose--hexose-1-phosphate uridylyltransferase: DN752_09830.

[GDP-L-Fuc biosynthesis, GDP-Man => GDP-L-Fuc (module M01016, complete in this genome)]
1. GDP-mannose => GDP-4-dehydro-6-deoxy-D-mannose. GDP-mannose <=> GDP-4-dehydro-6-deoxy-D-mannose + H2O (R00888, EC 4.2.1.47). Catalysed by GDPmannose 4,6-dehydratase: gmd (DN752_21850).
2. GDP-4-dehydro-6-deoxy-D-mannose => GDP-L-fucose. GDP-L-fucose + NADP+ <=> GDP-4-dehydro-6-deoxy-D-mannose + NADPH + H+ (R05692, EC 1.1.1.271). Catalysed by GDP-L-fucose synthase: DN752_21845.

[UDP-GlcA/GalA biosynthesis, UDP-Glc => UDP-GlcA => UDP-GalA (module M00999, complete in this genome)]
1. UDP-glucose => UDP-glucuronate. UDP-glucose + H2O + 2 NAD+ <=> UDP-glucuronate + 2 NADH + 2 H+ (R00286, EC 1.1.1.22). Catalysed by UDPglucose 6-dehydrogenase: DN752_02260, DN752_05670.
2. UDP-glucuronate <=> UDP-D-galacturonate (R01385, EC 5.1.3.6). Catalysed by UDP-glucuronate 4-epimerase: DN752_02345, DN752_17260.

[UDP-MurNAc biosynthesis, Fru-6P => UDP-MurNAc (module M00995, partly present)]
1. D-Fructose 6-phosphate => D-Glucosamine 6-phosphate. L-Glutamine + D-Fructose 6-phosphate <=> L-Glutamate + D-Glucosamine 6-phosphate (R00768, EC 2.6.1.16). Catalysed by glutamine---fructose-6-phosphate transaminase (isomerizing): glmS (DN752_13575).
2. D-Glucosamine 6-phosphate => alpha-D-Glucosamine 1-phosphate. Reaction R02060. No gene is listed for this step.
3. alpha-D-Glucosamine 1-phosphate => N-Acetyl-alpha-D-glucosamine 1-phosphate. Reaction R05332. No gene is listed for this step.
4. N-Acetyl-alpha-D-glucosamine 1-phosphate => UDP-N-acetyl-alpha-D-glucosamine. Reaction R00416. No gene is listed for this step.
5. UDP-N-acetyl-alpha-D-glucosamine => UDP-N-acetyl-3-(1-carboxyvinyl)-D-glucosamine. Phosphoenolpyruvate + UDP-N-acetyl-alpha-D-glucosamine <=> UDP-N-acetyl-3-(1-carboxyvinyl)-D-glucosamine + Orthophosphate (R00660, EC 2.5.1.7). Catalysed by UDP-N-acetylglucosamine 1-carboxyvinyltransferase: murA (DN752_07995).
6. UDP-N-acetyl-3-(1-carboxyvinyl)-D-glucosamine => UDP-N-acetylmuramate. UDP-N-acetylmuramate + NAD+ <=> UDP-N-acetyl-3-(1-carboxyvinyl)-D-glucosamine + NADH + H+ (R03191, EC 1.3.1.98). Catalysed by UDP-N-acetylmuramate dehydrogenase: DN752_21595. Alternatively: UDP-N-acetylmuramate + NADP+ <=> UDP-N-acetyl-3-(1-carboxyvinyl)-D-glucosamine + NADPH + H+ (R03192, EC 1.3.1.98). Catalysed by UDP-N-acetylmuramate dehydrogenase: DN752_21595.

[UDP-Glc biosynthesis, Glc => UDP-Glc (module M00549, partly present)]
1. alpha-D-Glucose => alpha-D-Glucose 6-phosphate. ATP + alpha-D-Glucose <=> ADP + alpha-D-Glucose 6-phosphate (R01786, EC 2.7.1.2). Catalysed by glucokinase: DN752_02955, DN752_23135. Alternatively: Polyphosphate + alpha-D-Glucose <=> Polyphosphate + alpha-D-Glucose 6-phosphate (R02189, EC 2.7.1.63). Catalysed by polyphosphate glucokinase: DN752_15520.
2. alpha-D-Glucose 6-phosphate => D-Glucose 1-phosphate. D-Glucose 1-phosphate <=> alpha-D-Glucose 6-phosphate (R00959, EC 5.4.2.2). Catalysed by phosphoglucomutase: DN752_21620.
3. D-Glucose 1-phosphate => UDP-glucose. Reaction R00289. No gene is listed for this step.

[CMP-Pse5Ac7Ac biosynthesis, UDP-GlcNAc => CMP-Pse5Ac7Ac (module M01007, partly present)]
1. UDP-N-acetyl-alpha-D-glucosamine => UDP-2-acetamido-2,6-dideoxy-beta-L-arabino-hexos-4-ulose. UDP-N-acetyl-alpha-D-glucosamine <=> UDP-2-acetamido-2,6-dideoxy-beta-L-arabino-hexos-4-ulose + H2O (R09697, EC 4.2.1.115). Catalysed by UDP-N-acetylglucosamine 4,6-dehydratase: pseB (DN752_19900).
2. UDP-2-acetamido-2,6-dideoxy-beta-L-arabino-hexos-4-ulose => UDP-4-amino-4,6-dideoxy-N-acetyl-beta-L-altrosamine. Reaction R09825. No gene is listed for this step.
3. UDP-4-amino-4,6-dideoxy-N-acetyl-beta-L-altrosamine => UDP-2,4-bis(acetamido)-2,4,6-trideoxy-beta-L-altropyranose. Reaction R09842. No gene is listed for this step.
4. UDP-2,4-bis(acetamido)-2,4,6-trideoxy-beta-L-altropyranose => 2,4-Bis(acetamido)-2,4,6-trideoxy-beta-L-altropyranose. Reaction R09834. No gene is listed for this step.
5. 2,4-Bis(acetamido)-2,4,6-trideoxy-beta-L-altropyranose => Pseudaminic acid. 2,4-Bis(acetamido)-2,4,6-trideoxy-beta-L-altropyranose + Phosphoenolpyruvate + H2O <=> Pseudaminic acid + Orthophosphate (R09841, EC 2.5.1.97). Catalysed by pseudaminic acid synthase: pseI (DN752_19920).
6. Pseudaminic acid => CMP-pseudaminic acid. Pseudaminic acid + CTP <=> CMP-pseudaminic acid + Diphosphate (R09843, EC 2.7.7.81). Catalysed by pseudaminic acid cytidylyltransferase: pseF (DN752_19910).

[Further reactions]
UDP-N-acetyl-2-amino-2-deoxy-D-glucuronate => UDP-2-acetamido-2-deoxy-alpha-D-ribo-hex-3-uluronate. UDP-N-acetyl-2-amino-2-deoxy-D-glucuronate + NAD+ <=> UDP-2-acetamido-2-deoxy-alpha-D-ribo-hex-3-uluronate + NADH + H+ (R10140, EC 1.1.1.335). Catalysed by UDP-N-acetyl-2-amino-2-deoxyglucuronate dehydrogenase: DN752_22330.
1,6-Anhydro-N-acetyl-beta-muramate => N-Acetylmuramic acid 6-phosphate. ATP + 1,6-Anhydro-N-acetyl-beta-muramate + H2O <=> ADP + N-Acetylmuramic acid 6-phosphate (R12755, EC 2.7.1.170). Catalysed by anhydro-N-acetylmuramic acid kinase: DN752_10505.
UDP-glucuronate => UDP-D-xylose. UDP-glucuronate <=> UDP-D-xylose + CO2 (R01384, EC 4.1.1.35). Catalysed by UDP-glucuronate decarboxylase: DN752_02325.
myo-Inositol => D-Glucuronate. myo-Inositol + Oxygen <=> D-Glucuronate + H2O (R01184, EC 1.13.99.1). Catalysed by inositol oxygenase: DN752_23935.
UDP-N-acetyl-alpha-D-glucosamine <=> UDP-N-acetyl-D-mannosamine (R00420, EC 5.1.3.14). Catalysed by UDP-N-acetylglucosamine 2-epimerase (non-hydrolysing): DN752_10535, DN752_19935.
UDP-glucose <=> UDP-alpha-D-galactose (R00291, EC 5.1.3.2). Catalysed by UDP-glucose 4-epimerase: galE (DN752_10350).
alpha-D-Glucose 6-phosphate <=> D-Fructose 6-phosphate (R13199, EC 5.3.1.9). Catalysed by glucose-6-phosphate isomerase: DN752_03820.
D-Fructose => D-Fructose 6-phosphate. ATP + D-Fructose <=> ADP + D-Fructose 6-phosphate (R00760, EC 2.7.1.4). Catalysed by fructokinase: DN752_20360, DN752_22935.

[Modules complete in this genome]
CMP-KDO biosynthesis, ribulose-5P => CMP-KDO (M00063)
UDP-Gal biosynthesis, Gal => UDP-Gal (M00554)
dTDP-L-Rha biosynthesis, Glc-1P => dTDP-L-Rha (M00793)
GDP-L-Fuc biosynthesis, GDP-Man => GDP-L-Fuc (M01016)
UDP-GalNAcA biosynthesis, UDP-GlcNAc => UDP-GalNAcA (M01036)
UDP-GlcA/GalA biosynthesis, UDP-Glc => UDP-GlcA => UDP-GalA (M00999)
GDP-Man biosynthesis, Fru-6P => GDP-Man (M01000)
